One subsystem of AGORA2 Salmonella enterica subsp enterica serovar Agona str 07 O 05, a genome-scale metabolic model of Salmonella enterica subsp enterica serovar Agona str 07 O 05, version 2.01: 206 reactions and 68 genes (part 2 of 2).

- H+ + Phosphatidylserine (14-methyl-hexadecanoyl, anteiso-C17) => CO2 + Phosphatidylethanolamine (14-methyl-hexadecanoyl, anteiso-C17) in the cytosol. anteisoheptadecanoyl-phosphatidylserine decarboxylase (EC 4.1.1.65), encoded by SA07_RS19365. MetaNetX MNXR28690.
- Glycerol 3-phosphate + H+ + fa1coa,Iso-C14:0 CoA Isotetradecanoyl-CoA => 1-isotetradecanoyl-sn-glycerol 3-phosphate (12-methyl-tridecanoyl, iso-C14) + CoA in the cytosol. isotetradecanoyl-glycerol-3-phosphate O-acyltransferase (EC 2.3.1.15), encoded by (SA07_RS14970 or WP_001272784.1) or (SA07_RS20570 and SA07_RS26820). MetaNetX MNXR28664.
- 1-isotetradecanoyl-sn-glycerol 3-phosphate (12-methyl-tridecanoyl, iso-C14) + fa1coa,Iso-C14:0 CoA Isotetradecanoyl-CoA => CoA + H+ + 1,2-diisotetradecanoyl-sn-glycerol 3-phosphate (12-methyl-tridecanoyl, iso-C14) in the cytosol. isotetradecanoyl-1-acylglycerol-3-phosphate O-acyltransferase (EC 2.3.1.51), encoded by SA07_RS25035 or WP_000965730.1. MetaNetX MNXR28673.
- CTP + H+ + 1,2-diisotetradecanoyl-sn-glycerol 3-phosphate (12-methyl-tridecanoyl, iso-C14) => CDP-1,2-diisotetradecanoylglycerol (12-methyl-tridecanoyl, iso-C14) + Diphosphate in the cytosol. isotetradecanoyl-phosphatidate cytidylyltransferase (EC 2.7.7.41), encoded by SA07_RS28270 or WP_000922422.1. MetaNetX MNXR80503.
- CDP-1,2-diisotetradecanoylglycerol (12-methyl-tridecanoyl, iso-C14) + Glycerol 3-phosphate => CMP + H+ + Phosphatidylglycerophosphate (12-methyltridecanoyl, iso-C14) in the cytosol. isotetradecanoyl-CDPdiacylglycerolsn-glycerol-3-phosphate 3-phosphatidyltransferase (EC 2.7.8.5), encoded by SA07_RS13135 or WP_001160192.1. MetaNetX MNXR28718.
- H2O + Phosphatidylglycerophosphate (12-methyltridecanoyl, iso-C14) => Phosphatidylglycerol (12-methyltridecanoyl, iso-C14) + phosphate in the cytosol. isotetradecanoyl-Phosphatidylglycerophosphate phosphohydrolase (EC 3.1.3.27), encoded by (WP_000154063.1 or SA07_RS17440) or (SA07_RS18105 or WP_000948651.1). MetaNetX MNXR28724.
- CDP-1,2-diisotetradecanoylglycerol (12-methyl-tridecanoyl, iso-C14) + L-serine => CMP + H+ + Phosphatidylserine (12-methyl-tridecanoyl, iso-C14) in the cytosol. isotetradecanoyl-CDPdiacylglycerol-serine O-phosphatidyltransferase (EC 2.7.8.8), encoded by SA07_RS11315. MetaNetX MNXR28685.
- H+ + Phosphatidylserine (12-methyl-tridecanoyl, iso-C14) => CO2 + Phosphatidylethanolamine (12-methyl-tridecanoyl, iso-C14) in the cytosol. isotetradecanoyl-phosphatidylserine decarboxylase (EC 4.1.1.65), encoded by SA07_RS19365. MetaNetX MNXR28691.
- Glycerol 3-phosphate + H+ + fa3coa,Iso-C15:0 CoA Isopentadecanoyl-CoA => 1-isopentadecanoyl-sn-glycerol 3-phosphate (13-methyl-tetradecanoyl, iso-C15) + CoA in the cytosol. isopentadecanoyl-glycerol-3-phosphate O-acyltransferase (EC 2.3.1.15), encoded by (SA07_RS14970 or WP_001272784.1) or (SA07_RS20570 and SA07_RS26820). MetaNetX MNXR28665.
- 1-isopentadecanoyl-sn-glycerol 3-phosphate (13-methyl-tetradecanoyl, iso-C15) + fa3coa,Iso-C15:0 CoA Isopentadecanoyl-CoA => CoA + H+ + 1,2-diisopentadecanoyl-sn-glycerol 3-phosphate (13-methyl-tetradecanoyl, iso-C15) in the cytosol. isopentadecanoyl-1-acylglycerol-3-phosphate O-acyltransferase (EC 2.3.1.51), encoded by SA07_RS25035 or WP_000965730.1. MetaNetX MNXR28674.
- CTP + H+ + 1,2-diisopentadecanoyl-sn-glycerol 3-phosphate (13-methyl-tetradecanoyl, iso-C15) => CDP-1,2-diisopentadecanoylglycerol (13-methyl-tetradecanoyl, iso-C15) + Diphosphate in the cytosol. isopentadecanoyl-phosphatidate cytidylyltransferase (EC 2.7.7.41), encoded by WP_000922422.1 or SA07_RS28270. MetaNetX MNXR80504.
- CDP-1,2-diisopentadecanoylglycerol (13-methyl-tetradecanoyl, iso-C15) + Glycerol 3-phosphate => CMP + H+ + Phosphatidylglycerophosphate (13-methyltetradecanoyl, iso-C15) in the cytosol. isopentadecanoyl-CDPdiacylglycerolsn-glycerol-3-phosphate 3-phosphatidyltransferase (EC 2.7.8.5), encoded by SA07_RS13135 or WP_001160192.1. MetaNetX MNXR28719.
- H2O + Phosphatidylglycerophosphate (13-methyltetradecanoyl, iso-C15) => Phosphatidylglycerol (13-methyltetradecanoyl, iso-C15) + phosphate in the cytosol. isopentadecanoyl-Phosphatidylglycerophosphate phosphohydrolase (EC 3.1.3.27), encoded by (WP_000154063.1 or SA07_RS17440) or (WP_000948651.1 or SA07_RS18105). MetaNetX MNXR28725.
- CDP-1,2-diisopentadecanoylglycerol (13-methyl-tetradecanoyl, iso-C15) + L-serine => CMP + H+ + Phosphatidylserine (13-methyl-tetradecanoyl, iso-C15) in the cytosol. isopentadecanoyl-CDPdiacylglycerol-serine O-phosphatidyltransferase (EC 2.7.8.8), encoded by SA07_RS11315. MetaNetX MNXR28686.
- H+ + Phosphatidylserine (13-methyl-tetradecanoyl, iso-C15) => CO2 + Phosphatidylethanolamine (13-methyl-tetradecanoyl, iso-C15) in the cytosol. isopentadecanoyl-phosphatidylserine decarboxylase (EC 4.1.1.65), encoded by SA07_RS19365. MetaNetX MNXR28692.
- Glycerol 3-phosphate + H+ + fa6coa,Iso-C16:0 CoA Isohexadecanoyl-CoA => 1-isohexadecanoyl-sn-glycerol 3-phosphate (14-methyl-pentadecanoyl, iso-C16) + CoA in the cytosol. isohexadecanoyl-glycerol-3-phosphate O-acyltransferase (EC 2.3.1.15), encoded by (SA07_RS14970 or WP_001272784.1) or (SA07_RS26820 and SA07_RS20570). MetaNetX MNXR28667.
- 1-isohexadecanoyl-sn-glycerol 3-phosphate (14-methyl-pentadecanoyl, iso-C16) + fa6coa,Iso-C16:0 CoA Isohexadecanoyl-CoA => CoA + H+ + 1,2-diisohexadecanoyl-sn-glycerol 3-phosphate (14-methyl-pentadecanoyl, iso-C16) in the cytosol. isohexadecanoyl-1-acylglycerol-3-phosphate O-acyltransferase (EC 2.3.1.51), encoded by SA07_RS25035 or WP_000965730.1. MetaNetX MNXR28676.
- CTP + H+ + 1,2-diisohexadecanoyl-sn-glycerol 3-phosphate (14-methyl-pentadecanoyl, iso-C16) => CDP-1,2-diisohexadecanoylglycerol (14-methyl-pentadecanoyl, iso-C16) + Diphosphate in the cytosol. isohexadecanoyl-phosphatidate cytidylyltransferase (EC 2.7.7.41), encoded by SA07_RS28270 or WP_000922422.1. MetaNetX MNXR80506.
- CDP-1,2-diisohexadecanoylglycerol (14-methyl-pentadecanoyl, iso-C16) + Glycerol 3-phosphate => CMP + H+ + Phosphatidylglycerophosphate (14-methylpentadecanoyl, iso-C16) in the cytosol. isohexadecanoyl-CDPdiacylglycerolsn-glycerol-3-phosphate 3-phosphatidyltransferase (EC 2.7.8.5), encoded by SA07_RS13135 or WP_001160192.1. MetaNetX MNXR28721.
- H2O + Phosphatidylglycerophosphate (14-methylpentadecanoyl, iso-C16) => Phosphatidylglycerol (14-methylpentadecanoyl, iso-C16) + phosphate in the cytosol. isohexadecanoyl-Phosphatidylglycerophosphate phosphohydrolase (EC 3.1.3.27), encoded by (SA07_RS17440 or WP_000154063.1) or (WP_000948651.1 or SA07_RS18105). MetaNetX MNXR28727.
- CDP-1,2-diisohexadecanoylglycerol (14-methyl-pentadecanoyl, iso-C16) + L-serine => CMP + H+ + Phosphatidylserine (14-methyl-pentadecanoyl, iso-C16) in the cytosol. isohexadecanoyl-CDPdiacylglycerol-serine O-phosphatidyltransferase (EC 2.7.8.8), encoded by SA07_RS11315. MetaNetX MNXR28688.
- H+ + Phosphatidylserine (14-methyl-pentadecanoyl, iso-C16) => CO2 + Phosphatidylethanolamine (14-methyl-pentadecanoyl, iso-C16) in the cytosol. isohexadecanoyl-phosphatidylserine decarboxylase (EC 4.1.1.65), encoded by SA07_RS19365. MetaNetX MNXR28694.
- Glycerol 3-phosphate + fa11coa, Iso-C17:0 CoA Isoheptadecanoyl-CoA => 1-isoheptadecanoyl-sn-glycerol 3-phosphate (15-methyl-hexadecanoyl, iso-C17) + CoA in the cytosol. isoheptadecanoyl-glycerol-3-phosphate O-acyltransferase (EC 2.3.1.15), encoded by (SA07_RS14970 or WP_001272784.1) or (SA07_RS26820 and SA07_RS20570). MetaNetX MNXR28662.
- 1-isoheptadecanoyl-sn-glycerol 3-phosphate (15-methyl-hexadecanoyl, iso-C17) + fa11coa, Iso-C17:0 CoA Isoheptadecanoyl-CoA => CoA + 1,2-diisoheptadecanoyl-sn-glycerol 3-phosphate (15-methyl-hexadecanoyl, iso-C17) in the cytosol. isoheptadecanoyl-1-acylglycerol-3-phosphate O-acyltransferase (EC 2.3.1.51), encoded by WP_000965730.1 or SA07_RS25035. MetaNetX MNXR28672.
- CTP + H+ + 1,2-diisoheptadecanoyl-sn-glycerol 3-phosphate (15-methyl-hexadecanoyl, iso-C17) => CDP-1,2-diisoheptadecanoylglycerol (15-methyl-hexadecanoyl, iso-C17) + Diphosphate in the cytosol. isoheptadecanoyl-phosphatidate cytidylyltransferase (EC 2.7.7.41), encoded by SA07_RS28270 or WP_000922422.1. MetaNetX MNXR80501.
- CDP-1,2-diisoheptadecanoylglycerol (15-methyl-hexadecanoyl, iso-C17) + Glycerol 3-phosphate => CMP + H+ + Phosphatidylglycerophosphate (15-methyl-hexadecanoyl, iso-C17) in the cytosol. isoheptadecanoyl-CDPdiacylglycerolsn-glycerol-3-phosphate 3-phosphatidyltransferase (EC 2.7.8.5), encoded by WP_001160192.1 or SA07_RS13135. MetaNetX MNXR28716.
- H2O + Phosphatidylglycerophosphate (15-methyl-hexadecanoyl, iso-C17) => Phosphatidylglycerol (15-methyl-hexadecanoyl, iso-C17) + phosphate in the cytosol. isoheptadecanoyl-Phosphatidylglycerophosphate phosphohydrolase (EC 3.1.3.27), encoded by (WP_000154063.1 or SA07_RS17440) or (SA07_RS18105 or WP_000948651.1). MetaNetX MNXR28722.
- CDP-1,2-diisoheptadecanoylglycerol (15-methyl-hexadecanoyl, iso-C17) + L-serine => CMP + H+ + Phosphatidylserine (15-methyl-hexadecanoyl, iso-C17) in the cytosol. isoheptadecanoyl-CDPdiacylglycerol-serine O-phosphatidyltransferase (EC 2.7.8.8), encoded by SA07_RS11315. MetaNetX MNXR28683.
- H+ + Phosphatidylserine (15-methyl-hexadecanoyl, iso-C17) => CO2 + Phosphatidylethanolamine (15-methyl-hexadecanoyl, iso-C17) in the cytosol. isoheptadecanoyl-phosphatidylserine decarboxylase (EC 4.1.1.65), encoded by SA07_RS19365. MetaNetX MNXR28689.
- Glycerol 3-phosphate + NAD+ <=> Dihydroxyacetone phosphate + H+ + NADH in the cytosol. Glycerol-3-Phosphate Dehydrogenase (NAD) (EC 1.1.1.94), encoded by SA07_RS22960 or SA07_RS22960. MetaNetX MNXR2438.
- Dihydroxyacetone phosphate + H2O => glycerone + phosphate in the cytosol. Alkaline Phosphatase (EC 3.1.3.1), encoded by WP_000985574.1 or WP_000217910.1. MetaNetX MNXR662.
- Acyl coenzyme A + Dihydroxyacetone phosphate <=> 1-acylglycerone 3-phosphate(2-) + CoA + H+ in the cytosol. Acyl-CoA:glycerone-phosphate O-acyltransferase, encoded by WP_001122767.1 or SA07_RS15240.
- Glycerol 3-phosphate + NADP+ => Dihydroxyacetone phosphate + H+ + NADPH in the cytosol. glycerol-3-phosphate dehydrogenase (NADP) (EC 1.1.1.94), encoded by SA07_RS22960 or SA07_RS22960. Rhea 11099; KEGG R00844; MetaNetX MNXR99877.
- Glycerol 3-phosphate + Ubiquinone-8 => Dihydroxyacetone phosphate + Ubiquinol-8 in the cytosol. glycerol-3-phosphate dehydrogenase (ubiquinone-8) (EC 1.1.99.5), encoded by WP_000448178.1. MetaNetX MNXR69074.
- Glycerol 3-phosphate + Menaquinone 8 => Dihydroxyacetone phosphate + Menaquinol 8 in the cytosol. glycerol-3-phosphate dehydrogenase (menaquinone-8) (EC 1.1.99.5), encoded by SA07_RS10330 or (SA07_RS14570 and (SA07_RS14565 or WP_000667161.1)). MetaNetX MNXR26706.
- 2-Demethylmenaquinone 8 + Glycerol 3-phosphate => 2-Demethylmenaquinol 8 + Dihydroxyacetone phosphate in the cytosol. glycerol-3-phosphate dehydrogenase (demethylmenaquinone-8) (EC 1.1.99.5), encoded by SA07_RS10330 or ((SA07_RS14565 or WP_000667161.1) and SA07_RS14570). MetaNetX MNXR69075.
- FAD + Glycerol 3-phosphate => Dihydroxyacetone phosphate + FADH2 in the cytosol. glycerol 3 phosphate dehydrogenase FAD irreversible, encoded by (WP_000667161.1 or SA07_RS14565) or SA07_RS10330 or SA07_RS14570 or WP_000448178.1.
- CDP-1,2-ditetradecanoylglycerol + L-serine => CMP + H+ + phosphatidylserine (ditetradecanoyl, n-C14:0) in the cytosol. Phosphatidylserine syntase (n-C14:0) (EC 2.7.8.8), encoded by SA07_RS11315. MetaNetX MNXR69813.
- H+ + phosphatidylserine (ditetradecanoyl, n-C14:0) => CO2 + phosphatidylethanolamine (ditetradecanoyl, n-C14:0) in the cytosol. Phosphatidylserine decarboxylase (n-C14:0) (EC 4.1.1.65), encoded by SA07_RS19365. MetaNetX MNXR69802.
- N-Acyl-L-amino acid + H2O <=> R total + H+ + L-2-Amino acid in the cytosol. N-Acyl-L-amino-acid amidohydrolase, encoded by WP_001277822.1.
- 1-Alkyl-2-acetyl-sn-glycerol + CDPcholine <=> 2-Acetyl-1-alkyl-sn-glycero-3-phosphocholine + CMP + H+ in the cytosol. CDP-choline:1-alkyl-2-acetylglycerol cholinephosphotransferase, encoded by WP_000052221.1.
- ATP + CoA + Pimelate => AMP + Pimeloyl-CoA + Diphosphate in the cytosol. 6-carboxyhexanoate-CoA ligase (EC 6.2.1.14), no gene assigned. MetaNetX MNXR1141.
- 1,2-Diacyl-sn-glycerol (didodecanoyl, n-C12:0) + ATP => ADP + H+ + 1,2-didodecanoyl-sn-glycerol 3-phosphate in the cytosol. diacylglycerol kinase (n-C12:0) (EC 2.7.1.107), encoded by WP_000002900.1 or SA07_RS14965. MetaNetX MNXR94179.
- 1,2-Diacyl-sn-glycerol (ditetradecanoyl, n-C14:0) + ATP => ADP + H+ + 1,2-ditetradecanoyl-sn-glycerol 3-phosphate in the cytosol. diacylglycerol kinase (n-C14:0) (EC 2.7.1.107), encoded by WP_000002900.1 or SA07_RS14965. MetaNetX MNXR94180.
- 1,2-Diacyl-sn-glycerol (ditetradec-7-enoyl, n-C14:1) + ATP => ADP + H+ + 1,2-ditetradec-7-enoyl-sn-glycerol 3-phosphate in the cytosol. diacylglycerol kinase (n-C14:1) (EC 2.7.1.107), encoded by WP_000002900.1 or SA07_RS14965. MetaNetX MNXR94181.
- 1,2-Diacyl-sn-glycerol (dihexadecanoyl, n-C16:0) + ATP => ADP + H+ + 1,2-dihexadecanoyl-sn-glycerol 3-phosphate in the cytosol. diacylglycerol kinase (n-C16:0) (EC 2.7.1.107), encoded by WP_000002900.1 or SA07_RS14965. MetaNetX MNXR82117.
- 1,2-Diacyl-sn-glycerol (dihexadec-9-enoyl, n-C16:1) + ATP => ADP + H+ + 1,2-dihexadec-9-enoyl-sn-glycerol 3-phosphate in the cytosol. diacylglycerol kinase (n-C16:1) (EC 2.7.1.107), encoded by WP_000002900.1 or SA07_RS14965. MetaNetX MNXR94182.
- 1,2-Diacyl-sn-glycerol (dioctadecanoyl, n-C18:0) + ATP => ADP + H+ + 1,2-dioctadecanoyl-sn-glycerol 3-phosphate in the cytosol. diacylglycerol kinase (n-C18:0) (EC 2.7.1.107), encoded by WP_000002900.1 or SA07_RS14965. MetaNetX MNXR94183.
- 1,2-Diacyl-sn-glycerol (dioctadec-11-enoyl, n-C18:1) + ATP => ADP + H+ + 1,2-dioctadec-11-enoyl-sn-glycerol 3-phosphate in the cytosol. diacylglycerol kinase (n-C18:1) (EC 2.7.1.107), encoded by SA07_RS14965 or WP_000002900.1. MetaNetX MNXR94184.
- (2-Aminoethyl)phosphonate + CTP + H+ => CMP-2-aminoethylphosphonate + Diphosphate in the cytosol. Ethanolamine-Phosphate Cytidylyltransferase (EC 2.7.7.14), encoded by SA07_RS27305.
- sn-Glycero-3-phosphocholine + H2O => Choline + Glycerol 3-phosphate + H+ in the cytosol. Glycerophosphodiester Phosphodiesterase (Glycerophosphocholine) (EC 3.1.4.2, 3.1.4.46), encoded by (SA07_RS10460 or WP_000073548.1 or WP_000858952.1) or SA07_RS14580. Rhea 16064; KEGG R01030; MetaNetX MNXR100410.
- Choline + NADP+ <=> betaine aldehyde + H+ + NADPH in the cytosol. Choline dehydrogenase (NADP), encoded by SA07_RS27430 or SA07_RS17915 or SA07_RS18830 or WP_000152567.1 or WP_000864936.1.
- cholesterol + Phosphatidylcholine => lysophosphatidylcholine + cholesterol ester in the cytosol. Phosphatidylcholine:Sterol O-Acyltransferase (EC 2.3.1.43), encoded by SA07_RS26330 or WP_000118931.1. Rhea 21207; KEGG R02114.
- 2-Acyl-Sn-Glycero-3-Phosphocholine <=> lysophosphatidylcholine in the cytosol. Lysolecithin 2,3-acylmutase, encoded by WP_000071169.1 or SA07_RS12410.
- 1,2-Dianteisoheptadecanoyl-sn-glycerol + ATP => ADP + H+ + 1,2-dianteisoheptadecanoyl-sn-glycerol 3-phosphate (14-methyl-hexadecanoyl, anteiso-C17) in the cytosol. anteisoheptadecanoyl-Diacylglycerol kinase (EC 2.7.1.107), encoded by SA07_RS14965 or WP_000002900.1. MetaNetX MNXR28711.
- 1,2-Dianteisopentadecanoyl-sn-glycerol + ATP => ADP + H+ + 1,2-dianteisopentadecanoyl-sn-glycerol 3-phosphate (12-methyl-tetradecanoyl, anteiso-C15) in the cytosol. anteisopentadecanoyl-Diacylglycerol kinase (EC 2.7.1.107), encoded by SA07_RS14965 or WP_000002900.1. MetaNetX MNXR28714.
- 1,2-Diisoheptadecanoyl-sn-glycerol + ATP => ADP + H+ + 1,2-diisoheptadecanoyl-sn-glycerol 3-phosphate (15-methyl-hexadecanoyl, iso-C17) in the cytosol. isoheptadecanoyl-Diacylglycerol kinase (EC 2.7.1.107), encoded by WP_000002900.1 or SA07_RS14965. MetaNetX MNXR28710.
- 1,2-Diisohexadecanoyl-sn-glycerol + ATP => ADP + H+ + 1,2-diisohexadecanoyl-sn-glycerol 3-phosphate (14-methyl-pentadecanoyl, iso-C16) in the cytosol. isohexadecanoyl-Diacylglycerol kinase (EC 2.7.1.107), encoded by SA07_RS14965 or WP_000002900.1. MetaNetX MNXR28715.
- 1,2-Diisopentadecanoyl-sn-glycerol + ATP => ADP + H+ + 1,2-diisopentadecanoyl-sn-glycerol 3-phosphate (13-methyl-tetradecanoyl, iso-C15) in the cytosol. isopentadecanoyl-Diacylglycerol kinase (EC 2.7.1.107), encoded by WP_000002900.1 or SA07_RS14965. MetaNetX MNXR28713.
- 1,2-Diisotetradecanoyl-sn-glycerol + ATP => ADP + H+ + 1,2-diisotetradecanoyl-sn-glycerol 3-phosphate (12-methyl-tridecanoyl, iso-C14) in the cytosol. isotetradecanoyl-Diacylglycerol kinase (EC 2.7.1.107), encoded by SA07_RS14965 or WP_000002900.1. MetaNetX MNXR28712.
- 1-Acyl-sn-glycero-3-phosphoethanolamine (n-C12:0) + H2O => laurate + sn-Glycero-3-phosphoethanolamine + H+ in the cytosol. Lysophospholipase L1 (2-acylglycerophosphoethanolamine, n-C12:0) (EC 3.1.1.5), encoded by WP_000487685.1 or SA07_RS25530. MetaNetX MNXR94194.
- sn-Glycero-3-phosphoethanolamine + H2O => Ethanolamine + Glycerol 3-phosphate + H+ in the cytosol. Glycerophosphodiester phosphodiesterase (Glycerophosphoethanolamine) (EC 3.1.4.46), encoded by (WP_000858952.1 or WP_000073548.1 or SA07_RS10460) or SA07_RS14580. MetaNetX MNXR2803.
- 1-Acyl-sn-glycero-3-phosphoethanolamine (n-C14:0) + H2O => sn-Glycero-3-phosphoethanolamine + H+ + tetradecanoate (n-C14:0) in the cytosol. Lysophospholipase L1 (2-acylglycerophosphoethanolamine, n-C14:0) (EC 3.1.1.5), encoded by SA07_RS25530 or WP_000487685.1. MetaNetX MNXR3277.
- 1-Acyl-sn-glycero-3-phosphoethanolamine (n-C14:1) + H2O => sn-Glycero-3-phosphoethanolamine + H+ + tetradecenoate (n-C14:1) in the cytosol. Lysophospholipase L1 (2-acylglycerophosphoethanolamine, n-C14:1) (EC 3.1.1.5), encoded by SA07_RS25530 or WP_000487685.1. MetaNetX MNXR94195.
- 1-Acyl-sn-glycero-3-phosphoethanolamine (n-C16:0) + H2O => sn-Glycero-3-phosphoethanolamine + H+ + Hexadecanoate (n-C16:0) in the cytosol. Lysophospholipase L1 (2-acylglycerophosphoethanolamine, n-C16:0) (EC 3.1.1.5), encoded by SA07_RS25530 or WP_000487685.1. MetaNetX MNXR3279.
- 1-Acyl-sn-glycero-3-phosphoethanolamine (n-C16:1) + H2O => sn-Glycero-3-phosphoethanolamine + H+ + Hexadecenoate (n-C16:1) in the cytosol. Lysophospholipase L1 (2-acylglycerophosphoethanolamine, n-C16:1) (EC 3.1.1.5), encoded by SA07_RS25530 or WP_000487685.1. MetaNetX MNXR94196.
- 1-Acyl-sn-glycero-3-phosphoethanolamine (n-C18:0) + H2O => sn-Glycero-3-phosphoethanolamine + H+ + octadecanoate (n-C18:0) in the cytosol. Lysophospholipase L1 (2-acylglycerophosphoethanolamine, n-C18:0) (EC 3.1.1.5), encoded by WP_000487685.1 or SA07_RS25530. MetaNetX MNXR80382.
- 1-Acyl-sn-glycero-3-phosphoethanolamine (n-C18:1) + H2O => sn-Glycero-3-phosphoethanolamine + H+ + octadecenoate (n-C18:1) in the cytosol. Lysophospholipase L1 (2-acylglycerophosphoethanolamine, n-C18:1) (EC 3.1.1.5), encoded by SA07_RS25530 or WP_000487685.1. MetaNetX MNXR80383.
- 1-Acyl-sn-glycero-3-phosphoglycerol (n-C12:0) + H2O => laurate + Glycerophosphoglycerol + H+ in the cytosol. Lysophospholipase L1 (2-acylglycerophosphoglycerol, n-C12:0) (EC 3.1.1.5), encoded by SA07_RS25530 or WP_000487685.1. MetaNetX MNXR94197.
- Glycerophosphoglycerol + H2O => Glycerol 3-phosphate + Glycerol + H+ in the cytosol. Glycerophosphodiester phosphodiesterase (Glycerophosphoglycerol) (EC 3.1.4.46), encoded by (WP_000858952.1 or WP_000073548.1 or SA07_RS10460) or SA07_RS14580. MetaNetX MNXR69183.
- 1-Acyl-sn-glycero-3-phosphoglycerol (n-C14:0) + H2O => Glycerophosphoglycerol + H+ + tetradecanoate (n-C14:0) in the cytosol. Lysophospholipase L1 (2-acylglycerophosphoglycerol, n-C14:0) (EC 3.1.1.5), encoded by SA07_RS25530 or WP_000487685.1. MetaNetX MNXR94198.
- 1-Acyl-sn-glycero-3-phosphoglycerol (n-C14:1) + H2O => Glycerophosphoglycerol + H+ + tetradecenoate (n-C14:1) in the cytosol. Lysophospholipase L1 (2-acylglycerophosphoglycerol, n-C14:1) (EC 3.1.1.5), encoded by SA07_RS25530 or WP_000487685.1. MetaNetX MNXR94199.
- 1-Acyl-sn-glycero-3-phosphoglycerol (n-C16:0) + H2O => Glycerophosphoglycerol + H+ + Hexadecanoate (n-C16:0) in the cytosol. Lysophospholipase L1 (2-acylglycerophosphoglycerol, n-C16:0) (EC 3.1.1.5), encoded by WP_000487685.1 or SA07_RS25530. MetaNetX MNXR94200.
- 1-Acyl-sn-glycero-3-phosphoglycerol (n-C16:1) + H2O => Glycerophosphoglycerol + H+ + Hexadecenoate (n-C16:1) in the cytosol. Lysophospholipase L1 (2-acylglycerophosphoglycerol, n-C16:1) (EC 3.1.1.5), encoded by WP_000487685.1 or SA07_RS25530. MetaNetX MNXR94201.
- 1-Acyl-sn-glycero-3-phosphoglycerol (n-C18:0) + H2O => Glycerophosphoglycerol + H+ + octadecanoate (n-C18:0) in the cytosol. Lysophospholipase L1 (2-acylglycerophosphoglycerol, n-C18:0) (EC 3.1.1.5), encoded by WP_000487685.1 or SA07_RS25530. MetaNetX MNXR94202.
- 1-Acyl-sn-glycero-3-phosphoglycerol (n-C18:1) + H2O => Glycerophosphoglycerol + H+ + octadecenoate (n-C18:1) in the cytosol. Lysophospholipase L1 (2-acylglycerophosphoglycerol, n-C18:1) (EC 3.1.1.5), encoded by SA07_RS25530 or WP_000487685.1. MetaNetX MNXR69346.
- 2-dodecanoyl-sn-glycerol 3-phosphate + H2O => laurate + Glycerol 3-phosphate + 2 H+ in the cytosol. Lysophospholipase L2 (2-acylglycerophosphotidate, n-C12:0) (EC 3.1.1.5), encoded by WP_000487685.1 or SA07_RS25530. MetaNetX MNXR69347.
- 2-tetradecanoyl-sn-glycerol 3-phosphate + H2O => Glycerol 3-phosphate + 2 H+ + tetradecanoate (n-C14:0) in the cytosol. Lysophospholipase L2 (2-acylglycerophosphotidate, n-C14:0) (EC 3.1.1.5), encoded by SA07_RS25530 or WP_000487685.1. MetaNetX MNXR69348.
- 2-tetradec-7-enoyl-sn-glycerol 3-phosphate + H2O => Glycerol 3-phosphate + 2 H+ + tetradecenoate (n-C14:1) in the cytosol. Lysophospholipase L2 (2-acylglycerophosphotidate, n-C14:1) (EC 3.1.1.5), encoded by SA07_RS25530 or WP_000487685.1. MetaNetX MNXR69349.
- 2-hexadecanoyl-sn-glycerol 3-phosphate + H2O => Glycerol 3-phosphate + 2 H+ + Hexadecanoate (n-C16:0) in the cytosol. Lysophospholipase L2 (2-acylglycerophosphotidate, n-C16:0) (EC 3.1.1.5), encoded by WP_000487685.1 or SA07_RS25530. MetaNetX MNXR83224.
- 2-hexadec-9-enoyl-sn-glycerol 3-phosphate + H2O => Glycerol 3-phosphate + 2 H+ + Hexadecenoate (n-C16:1) in the cytosol. Lysophospholipase L2 (2-acylglycerophosphotidate, n-C16:1) (EC 3.1.1.5), encoded by WP_000487685.1 or SA07_RS25530. MetaNetX MNXR80385.
- 2-octadecanoyl-sn-glycerol 3-phosphate + H2O => Glycerol 3-phosphate + 2 H+ + octadecanoate (n-C18:0) in the cytosol. Lysophospholipase L2 (2-acylglycerophosphotidate, n-C18:0) (EC 3.1.1.5), encoded by SA07_RS25530 or WP_000487685.1. MetaNetX MNXR83225.
- 2-octadec-11-enoyl-sn-glycerol 3-phosphate + H2O => Glycerol 3-phosphate + 2 H+ + octadecenoate (n-C18:1) in the cytosol. Lysophospholipase L2 (2-acylglycerophosphotidate, n-C18:1) (EC 3.1.1.5), encoded by WP_000487685.1 or SA07_RS25530. MetaNetX MNXR69352.
- 2-Acyl-sn-glycero-3-phosphoethanolamine (n-C12:0) + H2O => laurate + sn-Glycero-3-phosphoethanolamine + H+ in the cytosol. Lysophospholipase L2 (2-acylglycerophosphoethanolamine, n-C12:0) (EC 3.1.1.5), encoded by SA07_RS25530 or WP_000487685.1. MetaNetX MNXR94217.
- 2-Acyl-sn-glycero-3-phosphoethanolamine (n-C14:0) + H2O => sn-Glycero-3-phosphoethanolamine + H+ + tetradecanoate (n-C14:0) in the cytosol. Lysophospholipase L2 (2-acylglycerophosphoethanolamine, n-C14:0) (EC 3.1.1.5), encoded by WP_000487685.1 or SA07_RS25530. MetaNetX MNXR3312.
- 2-Acyl-sn-glycero-3-phosphoethanolamine (n-C14:1) + H2O => sn-Glycero-3-phosphoethanolamine + H+ + tetradecenoate (n-C14:1) in the cytosol. Lysophospholipase L2 (2-acylglycerophosphoethanolamine, n-C14:1) (EC 3.1.1.5), encoded by SA07_RS25530 or WP_000487685.1. MetaNetX MNXR94218.
- 2-Acyl-sn-glycero-3-phosphoethanolamine (n-C16:0) + H2O => sn-Glycero-3-phosphoethanolamine + H+ + Hexadecanoate (n-C16:0) in the cytosol. Lysophospholipase L2 (2-acylglycerophosphoethanolamine, n-C16:0) (EC 3.1.1.5), encoded by WP_000487685.1 or SA07_RS25530. MetaNetX MNXR69370.
- 2-Acyl-sn-glycero-3-phosphoethanolamine (n-C16:1) + H2O => sn-Glycero-3-phosphoethanolamine + H+ + Hexadecenoate (n-C16:1) in the cytosol. Lysophospholipase L2 (2-acylglycerophosphoethanolamine, n-C16:1) (EC 3.1.1.5), encoded by SA07_RS25530 or WP_000487685.1. MetaNetX MNXR94219.
- 2-Acyl-sn-glycero-3-phosphoethanolamine (n-C18:0) + H2O => sn-Glycero-3-phosphoethanolamine + H+ + octadecanoate (n-C18:0) in the cytosol. Lysophospholipase L2 (2-acylglycerophosphoethanolamine, n-C18:0) (EC 3.1.1.5), encoded by SA07_RS25530 or WP_000487685.1. MetaNetX MNXR69371.
- 2-Acyl-sn-glycero-3-phosphoethanolamine (n-C18:1) + H2O => sn-Glycero-3-phosphoethanolamine + H+ + octadecenoate (n-C18:1) in the cytosol. Lysophospholipase L2 (2-acylglycerophosphoethanolamine, n-C18:1) (EC 3.1.1.5), encoded by WP_000487685.1 or SA07_RS25530. MetaNetX MNXR94220.
- 2-Acyl-sn-glycero-3-phosphoglycerol (n-C12:0) + H2O => laurate + Glycerophosphoglycerol + H+ in the cytosol. Lysophospholipase L2 (2-acylglycerophosphoglycerol, n-C12:0) (EC 3.1.1.5), encoded by WP_000487685.1 or SA07_RS25530. MetaNetX MNXR94221.
- 2-Acyl-sn-glycero-3-phosphoglycerol (n-C14:0) + H2O => Glycerophosphoglycerol + H+ + tetradecanoate (n-C14:0) in the cytosol. Lysophospholipase L2 (2-acylglycerophosphoglycerol, n-C14:0) (EC 3.1.1.5), encoded by WP_000487685.1 or SA07_RS25530. MetaNetX MNXR94222.
- 2-Acyl-sn-glycero-3-phosphoglycerol (n-C14:1) + H2O => Glycerophosphoglycerol + H+ + tetradecenoate (n-C14:1) in the cytosol. Lysophospholipase L2 (2-acylglycerophosphoglycerol, n-C14:1) (EC 3.1.1.5), encoded by SA07_RS25530 or WP_000487685.1. MetaNetX MNXR94223.
- 2-Acyl-sn-glycero-3-phosphoglycerol (n-C16:0) + H2O => Glycerophosphoglycerol + H+ + Hexadecanoate (n-C16:0) in the cytosol. Lysophospholipase L2 (2-acylglycerophosphoglycerol, n-C16:0) (EC 3.1.1.5), encoded by SA07_RS25530 or WP_000487685.1. MetaNetX MNXR94224.
- 2-Acyl-sn-glycero-3-phosphoglycerol (n-C16:1) + H2O => Glycerophosphoglycerol + H+ + Hexadecenoate (n-C16:1) in the cytosol. Lysophospholipase L2 (2-acylglycerophosphoglycerol, n-C16:1) (EC 3.1.1.5), encoded by WP_000487685.1 or SA07_RS25530. MetaNetX MNXR94225.
- 2-Acyl-sn-glycero-3-phosphoglycerol (n-C18:0) + H2O => Glycerophosphoglycerol + H+ + octadecanoate (n-C18:0) in the cytosol. Lysophospholipase L2 (2-acylglycerophosphoglycerol, n-C18:0) (EC 3.1.1.5), encoded by SA07_RS25530 or WP_000487685.1. MetaNetX MNXR94226.
- 2-Acyl-sn-glycero-3-phosphoglycerol (n-C18:1) + H2O => Glycerophosphoglycerol + H+ + octadecenoate (n-C18:1) in the cytosol. Lysophospholipase L2 (2-acylglycerophosphoglycerol, n-C18:1) (EC 3.1.1.5), encoded by WP_000487685.1 or SA07_RS25530. MetaNetX MNXR94227.
- H2O + Serine phosphoethanolamine <=> O-phosphonatoethanaminium(1-) + H+ + L-serine in the cytosol. Serine-phosphoethanolamine ethanolaminephosphohydrolase, encoded by SA07_RS25085.
- CTP + O-phosphonatoethanaminium(1-) + H+ => CDP-ethanolamine(1-) + Diphosphate in the cytosol. Phosphoethanolamine Cytidyltransferase (EC 2.7.7.14), encoded by SA07_RS27305. Rhea 24595; KEGG R02038; MetaNetX MNXR102498.
- 1-alkyl 2-acylglycerol + CDP-ethanolamine(1-) + H+ => 1-alkyl 2-acylglycerol 3-phosphoethanolamine + CMP + H2O in the cytosol. Alkyl Acylglycerol Phosphoethanolamine Transferase, encoded by WP_000964138.1 or SA07_RS09060.
- S-Adenosyl-L-methionine + O-phosphonatoethanaminium(1-) <=> N-methylethanolaminium phosphate(1-) + S-Adenosyl-L-homocysteine + H+ in the cytosol. S-Adenosyl-L-Methionine:Ethanolamine-Phosphate N-Methyltransferase (EC 2.1.1.103), encoded by WP_000138962.1. KEGG R02037; MetaNetX MNXR105345.
- N-methylethanolaminium phosphate(1-) + CTP + H+ <=> CDP-N-methylethanolamine + Diphosphate in the cytosol. CTP:N-methylethanolamine-phosphate cytidylyltransferase, encoded by SA07_RS07720 or WP_000741640.1.

Subsystem: Glycerophospholipid metabolism